Pentose and glucuronate interconversions in Clostridium novyi NT
Subsystem of Clostridium_18 (cgj-tang/MAMBO_MCMC_run), a genome-scale metabolic model of Clostridium novyi NT. It holds 4 reactions and 6 genes.
The model file names no subsystems; reactions are grouped by the subsystem or pathway that their identifiers have in BiGG, VMH, KEGG or MetaCyc, so a group may be only a fragment of its pathway.

- ATP + D-Ribulose <-> ADP + H+ + D-Ribulose5-phosphate in the cytosol_0. ATP:D-ribulose 5-phosphotransferase (EC 2.7.1.16, 2.7.1.47), encoded by fig|386415.7.peg.1787.
- L-Arabinose <-> L-Ribulose in the cytosol_0. L Arabinose aldose ketose isomerase (EC 5.3.1.4), encoded by (fig|386415.7.peg.1498) or (fig|386415.7.peg.695).
- Xylose <-> D-Lyxulose in the cytosol_0. D xylose aldose ketose isomerase (EC 5.3.1.5), encoded by fig|386415.7.peg.1946.
- UTP + Glucose-1-phosphate <-> PPi + UDP-glucose in the cytosol_0. UTP:alpha-D-glucose-1-phosphate uridylyltransferase (EC 2.7.7.9), encoded by (fig|386415.7.peg.647) or (fig|386415.7.peg.881).

Genes: fig|386415.7.peg.1787, fig|386415.7.peg.1498, fig|386415.7.peg.695, fig|386415.7.peg.1946, fig|386415.7.peg.647, fig|386415.7.peg.881